model_modified (SysBioChalmers/EnzymeConstrained_humanModels): Fatty acid biosynthesis (unsaturated)
Organism: Homo sapiens
32 reactions and 12 genes.

- H+ + malonyl-CoA + oleoyl-CoA → 3-oxo-11-cis-eicosenoyl-CoA + CO2 + CoA in the cytosol. HMR_2305 (EC 2.3.1.199), encoded by ELOVL5 or ELOVL1 or ELOVL7 or ELOVL6 or ELOVL2. PMID 10970790.
- 3-oxo-11-cis-eicosenoyl-CoA + H+ + NADPH → 3(S)-hydroxy-11-cis-eicosenoyl-CoA + NADP+ in the cytosol. HMR_2307 (EC 1.1.1.330), encoded by HSD17B12. PMID 10970790.
- 3(S)-hydroxy-11-cis-eicosenoyl-CoA → H2O + trans,cis-2,11-eicosadienoyl-CoA in the cytosol. HMR_2309 (EC 4.2.1.134), encoded by HACD3 or HIGD2A or HACD1 or HACD4 or HACD2. PMID 10970790.
- H+ + NADPH + trans,cis-2,11-eicosadienoyl-CoA → (11Z)-eicosenoyl-CoA + NADP+ in the cytosol. HMR_2311 (EC 1.3.1.93), encoded by TECR. PMID 10970790.
- (11Z)-eicosenoyl-CoA + H+ + malonyl-CoA → 3-oxo-13cis-docosenoyl-CoA + CO2 + CoA in the cytosol. HMR_2315 (EC 2.3.1.199), encoded by ELOVL5 or ELOVL1 or ELOVL7 or ELOVL6 or ELOVL2. PMID 10970790.
- 3-oxo-13cis-docosenoyl-CoA + H+ + NADPH → 3(S)-hydroxy-13-cis-docosenoyl-CoA + NADP+ in the cytosol. HMR_2317 (EC 1.1.1.330), encoded by HSD17B12. PMID 10970790.
- 3(S)-hydroxy-13-cis-docosenoyl-CoA → H2O + trans,cis-2,13-docosadienoyl-CoA in the cytosol. HMR_2319 (EC 4.2.1.134), encoded by HACD3 or HIGD2A or HACD1 or HACD4 or HACD2. PMID 10970790.
- H+ + NADPH + trans,cis-2,13-docosadienoyl-CoA → (13Z)-docosenoyl-CoA + NADP+ in the cytosol. HMR_2321 (EC 1.3.1.93), encoded by TECR. PMID 10970790.
- (13Z)-docosenoyl-CoA + H+ + malonyl-CoA → 3-oxo-cis-15-tetracosaenoyl-CoA + CO2 + CoA in the cytosol. HMR_2324 (EC 2.3.1.199), encoded by ELOVL5 or ELOVL1 or ELOVL7 or ELOVL6 or ELOVL2. PMID 10970790.
- 3-oxo-cis-15-tetracosaenoyl-CoA + H+ + NADPH → 3(S)-hydroxy-cis-15-tetracosaenoyl-CoA + NADP+ in the cytosol. HMR_2326 (EC 1.1.1.330), encoded by HSD17B12. PMID 10970790.
- 3(S)-hydroxy-cis-15-tetracosaenoyl-CoA → H2O + trans,cis-2,15-tetracosadienoyl-CoA in the cytosol. HMR_2328 (EC 4.2.1.134), encoded by HACD3 or HIGD2A or HACD1 or HACD4 or HACD2. PMID 10970790.
- H+ + NADPH + trans,cis-2,15-tetracosadienoyl-CoA → (15Z)-tetracosenoyl-CoA + NADP+ in the cytosol. HMR_2330 (EC 1.3.1.93), encoded by TECR. PMID 10970790.
- (15Z)-tetracosenoyl-CoA + H+ + malonyl-CoA → 3-oxo-hexacosenoyl-CoA + CO2 + CoA in the cytosol. Very-Long-Chain 3-Oxoacyl Coenzyme A Synthase (EC 2.3.1.199), encoded by ELOVL5 or ELOVL1 or ELOVL7 or ELOVL6 or ELOVL2. PMID 10970790.
- 3-oxo-hexacosenoyl-CoA + H+ + NADPH → 3(S)-hydroxy-hexacosenoyl-CoA + NADP+ in the cytosol. Very-Long-Chain 3-Oxoacyl Coenzyme A Reductase (EC 1.1.1.330), encoded by HSD17B12. PMID 10970790.
- 3(S)-hydroxy-hexacosenoyl-CoA → H2O + trans,cis-2,17-hexacosadienoyl-CoA in the cytosol. Very-Long-Chain (3R)-3-Hydroxyacyl Coenzyme A Dehydratase (EC 4.2.1.134), encoded by HACD3 or HIGD2A or HACD1 or HACD4 or HACD2. PMID 10970790.
- H+ + NADPH + trans,cis-2,17-hexacosadienoyl-CoA → hexacosenoyl-CoA + NADP+ in the cytosol. Very-Long-Chain Enoyl Coenzyme A Reductase (EC 1.3.1.93), encoded by TECR. PMID 10970790.
- cis-vaccenoyl-CoA + H+ + malonyl-CoA → 3-oxo-13-cis-eicosenoyl-CoA + CO2 + CoA in the cytosol. Very-Long-Chain 3-Oxoacyl Coenzyme A Synthase (EC 2.3.1.199), encoded by ELOVL5 or ELOVL1 or ELOVL7 or ELOVL6 or ELOVL2. PMID 10970790.
- 3-oxo-13-cis-eicosenoyl-CoA + H+ + NADPH → 3(S)-hydroxy-13-cis-eicosenoyl-CoA + NADP+ in the cytosol. Very-Long-Chain 3-Oxoacyl Coenzyme A Reductase (EC 1.1.1.330), encoded by HSD17B12. PMID 10970790.
- 3(S)-hydroxy-13-cis-eicosenoyl-CoA → H2O + trans,cis-2,13-eicosadienoyl-CoA in the cytosol. Very-Long-Chain (3R)-3-Hydroxyacyl Coenzyme A Dehydratase (EC 4.2.1.134), encoded by HACD3 or HIGD2A or HACD1 or HACD4 or HACD2. PMID 10970790.
- H+ + NADPH + trans,cis-2,13-eicosadienoyl-CoA → (13Z)-eicosenoyl-CoA + NADP+ in the cytosol. Very-Long-Chain Enoyl Coenzyme A Reductase (EC 1.3.1.93), encoded by TECR. PMID 10970790.
- (7Z)-octadecenoyl-CoA + H+ + malonyl-CoA → 3-oxo-9-cis-eicosenoyl-CoA + CO2 + CoA in the cytosol. Very-Long-Chain 3-Oxoacyl Coenzyme A Synthase (EC 2.3.1.199), encoded by ELOVL5 or ELOVL1 or ELOVL7 or ELOVL6 or ELOVL2. PMID 10970790.
- 3-oxo-9-cis-eicosenoyl-CoA + H+ + NADPH → 3(S)-hydroxy-9-cis-eicosenoyl-CoA + NADP+ in the cytosol. Very-Long-Chain 3-Oxoacyl Coenzyme A Reductase (EC 1.1.1.330), encoded by HSD17B12. PMID 10970790.
- 3(S)-hydroxy-9-cis-eicosenoyl-CoA → H2O + trans,cis-2,9-eicosadienoyl-CoA in the cytosol. Very-Long-Chain (3R)-3-Hydroxyacyl Coenzyme A Dehydratase (EC 4.2.1.134), encoded by HACD3 or HIGD2A or HACD1 or HACD4 or HACD2. PMID 10970790.
- H+ + NADPH + trans,cis-2,9-eicosadienoyl-CoA → 9-eicosenoyl-CoA + NADP+ in the cytosol. Very-Long-Chain Enoyl Coenzyme A Reductase (EC 1.3.1.93), encoded by TECR. PMID 10970790.
- 9-eicosenoyl-CoA + H+ + malonyl-CoA → 3-oxo-11cis-docosenoyl-CoA + CO2 + CoA in the cytosol. Very-Long-Chain 3-Oxoacyl Coenzyme A Synthase (EC 2.3.1.199), encoded by ELOVL5 or ELOVL1 or ELOVL7 or ELOVL6 or ELOVL2. PMID 10970790.
- 3-oxo-11cis-docosenoyl-CoA + H+ + NADPH → 3(S)-hydroxy-11-cis-docosenoyl-CoA + NADP+ in the cytosol. Very-Long-Chain 3-Oxoacyl Coenzyme A Reductase (EC 1.1.1.330), encoded by HSD17B12. PMID 10970790.
- 3(S)-hydroxy-11-cis-docosenoyl-CoA → H2O + trans,cis-2,11-docosadienoyl-CoA in the cytosol. Very-Long-Chain (3R)-3-Hydroxyacyl Coenzyme A Dehydratase (EC 4.2.1.134), encoded by HACD3 or HIGD2A or HACD1 or HACD4 or HACD2. PMID 10970790.
- H+ + NADPH + trans,cis-2,11-docosadienoyl-CoA → (11Z)-docosenoyl-CoA + NADP+ in the cytosol. Very-Long-Chain Enoyl Coenzyme A Reductase (EC 1.3.1.93), encoded by TECR. PMID 10970790.
- (6Z,9Z)-octadecadienoyl-CoA + H+ + malonyl-CoA → 3-oxo-eicosadienoyl-CoA + CO2 + CoA in the cytosol. Very-Long-Chain 3-Oxoacyl Coenzyme A Synthase (EC 2.3.1.199), encoded by ELOVL5 or ELOVL1 or ELOVL7 or ELOVL6 or ELOVL2. PMID 10970790.
- 3-oxo-eicosadienoyl-CoA + H+ + NADPH → 3(S)-hydroxy-3-oxo-eicosadienoyl-CoA + NADP+ in the cytosol. Very-Long-Chain 3-Oxoacyl Coenzyme A Reductase (EC 1.1.1.330), encoded by HSD17B12. PMID 10970790.
- 3(S)-hydroxy-3-oxo-eicosadienoyl-CoA → H2O + trans,cis-2,8,11-eicosatrienoyl-CoA in the cytosol. Very-Long-Chain (3R)-3-Hydroxyacyl Coenzyme A Dehydratase (EC 4.2.1.134), encoded by HACD3 or HIGD2A or HACD1 or HACD4 or HACD2. PMID 10970790.
- H+ + NADPH + trans,cis-2,8,11-eicosatrienoyl-CoA → (8Z,11Z)-eicosadienoyl-CoA + NADP+ in the cytosol. Very-Long-Chain Enoyl Coenzyme A Reductase (EC 1.3.1.93), encoded by TECR. PMID 10970790.